One subsystem of Path2Models BMID000000140679, a genome-scale metabolic model of Streptococcus parasanguinis (strain ATCC 15912 / DSM 6778 / CIP 104372 / LMG 14537): 4 reactions and 6 genes.
The model assigns no subsystems; reactions are grouped by the KEGG pathway of their KEGG reaction, so a group may be only a fragment of its pathway. Arrows are two-way because the pipeline did not curate directions.

1. D-Ribulose-5-phosphate 3-epimerase, EC 5.1.3.1
   D-xylulose 5-phosphate(2-) <=> D-ribulose 5-phosphate(2-)  (intracellular)
   Genes: rpe or MetaCyc_GI5E_1296_MONOMER

2. UTP:alpha-D-glucose-1-phosphate uridylyltransferase, EC 2.7.7.9
   H(+) + diphosphate(3-) + UDP-D-glucose(2-) <=> H(+) + UTP (3-) + alpha-D-glucose 1-phosphate(2-)  (intracellular)
   Genes: galU or MetaCyc_GI5E_1354_MONOMER

3. ATP:L-xylulose 1-phosphotransferase, EC 2.7.1.5
   ATP + L-Xylulose <=> ADP + L-Xylulose 1-phosphate  (intracellular)
   Genes: HMPREF0833_10565

4. L-xylulose 1-phosphate glycolaldehyde-lyase (glycerone-phosphate-forming), EC 4.1.2.19
   H(+) + glycolaldehyde + glycerone phosphate <=> L-Xylulose 1-phosphate  (intracellular)
   Genes: rhaD

Subsystem: Pentose and glucuronate interconversions